AGORA 1.03 Lysinibacillus sphaericus C3-41, a genome-scale metabolic model of Lysinibacillus sphaericus C3-41: subsystems with one or two reactions

Benzoate degradation
- 2-Hydroxymuconate ⇌ 4-Oxalocrotonate in the cytosol. 4-oxalocrotonate tautomerase, encoded by g.1506.peg.524.

Phosphonate and phosphinate metabolism
- (2-Aminoethyl)phosphonate + pyruvate → L-alanine + Phosphonoacetaldehyde in the cytosol. 2 aminoethylphosphonate pyruvate transaminase, encoded by g.1506.peg.597.

Others
- NG,NG-Dimethyl-L-arginine + H2O ⇌ L-citrulline + Dimethylamine in the cytosol. NG,NG-Dimethyl-L-arginine dimethylamidohydrolase, encoded by g.1506.peg.375 or g.1506.peg.830 or g.1506.peg.195.
- H2O + Peptide-L-methionine + Oxidized thioredoxin ⇌ Peptide-L-methionine (R)-S-oxide + Reduced thioredoxin in the cytosol. Peptide-methionine thioredoxin-disulfide S-oxidoreductase, encoded by g.1506.peg.2127.

tRNA Charging
- L-Glutamyl-tRNA(Glu) + H+ + NADPH → L-Glutamate 1-semialdehyde + NADP+ + tRNA (Glu) in the cytosol. glutamyl-tRNA reductase (EC 1.2.1.70), encoded by g.1506.peg.3451.
- ATP + L-glutamate(1-) + tRNA (Glu) → AMP + L-Glutamyl-tRNA(Glu) + Diphosphate in the cytosol. Glutamyl-tRNA synthetase (EC 6.1.1, 6.1.1.17, 6.1.1.24), encoded by g.1506.peg.4562.

Biosynthesis of siderophore group nonribosomal peptides
- H2O + Isochorismate → 2,3-Dihydro-2,3-dihydroxybenzoate + pyruvate in the cytosol. isochorismatase (EC 3.3.2.1), encoded by g.1506.peg.3778 or g.1506.peg.1243 or g.1506.peg.1701.
- Isochorismate → pyruvate + Salicylic acid, o-Hydroxybenzoic acid in the cytosol. Isochorismate pyruvate-lyase (salicylate-forming), encoded by g.1506.peg.1130.

Taurine and hypotaurine metabolism
- L-cysteate(1-) + H+ → CO2 + Taurine in the cytosol. 3-Sulfoalanine Carboxy-Lyase (EC 4.1.1.15, 4.1.1.29), encoded by g.1506.peg.333.

Squalene and cholesterol synthesis
- ATP + (R)-mevalonate → (R)-5-phosphonatomevalonate(3-) + ADP + H+ in the cytosol. Mevalonate Kinase (ATP) Cytosol, encoded by g.1506.peg.1260 or g.1506.peg.4741.

Naphthalene degradation
- 2-Methylnaphthalene + Fumarate → Naphthyl-2-methyl-succinic acid in the cytosol. Spore photoproduct lyase (EC 4.1.99.-), encoded by g.1506.peg.1130.

Aminophosphonate metabolism
- H2O + Phosphonoacetaldehyde → acetaldehyde + phosphate in the cytosol. phosphonoacetaldehyde hydrolase, encoded by g.1506.peg.720.

Vitamin A metabolism
- NAD+ + All-trans-Retinol ⇌ H+ + NADH + All-trans-Retinal in the cytosol. Retinol Dehydrogenase (All-Trans) (EC 1.1.1.1, 1.1.1.105), encoded by g.1506.peg.3340 or g.1506.peg.1216 or g.1506.peg.2964 or g.1506.peg.485.

Bile acid synthesis
- choloyl-CoA(4-) + H2O → Cholate + CoA + H+ in the cytosol. Palmitoyl Coenzyme A Hydrolase, encoded by g.1506.peg.2395.
- NAD+ + 5beta-cholestane-3alpha,7alpha,26-triol ⇌ H+ + NADH + 3alpha,7alpha-dihydroxy-5beta-cholestan-26-al in the cytosol. Alcohol Dehydrogenase Bile Acid Biosynthesis, encoded by g.1506.peg.3340 or g.1506.peg.1216 or g.1506.peg.2964 or g.1506.peg.485.

Lipoate metabolism
- ATP + Lipoate ⇌ lipoyl-AMP(1-) + Diphosphate in the cytosol. RE1944 (EC 2.7.7.63, 6.3.1.20), encoded by g.1506.peg.4573.

Carbon fixation in photosynthetic organisms
- H2O + Sedoheptulose 1,7-bisphosphate → phosphate + Sedoheptulose 7-phosphate in the cytosol. Sedoheptulose 1,7-bisphosphate 1-phosphohydrolase, encoded by g.1506.peg.3763.

Selenoamino acid metabolism
- H2O + Se-Adenosylselenohomocysteine → Adenosine + Selenohomocysteine in the cytosol. Se-Adenosylselenohomocysteine Hydrolase (EC 3.3.1.1), encoded by g.1506.peg.3778 or g.1506.peg.1701 or g.1506.peg.1243.